SRR22360817_bin.11 (ParkinsonLab/Chicken_microbiome): ethanol degradation II
Organism: an organism or community that the file does not name
43 reactions and 2 genes.
The model file names no subsystems; reactions are grouped by the subsystem or pathway that their identifiers have in BiGG, VMH, KEGG or MetaCyc, so a group may be only a fragment of its pathway.

1. 2,5-dioxopentanoate:NADP+ 5-oxidoreductase (rxn00196_c0), EC 1.2.1.26
   H2O + NADP + 2,5-Dioxopentanoate <=> 2 H+ + NADPH + 2-Oxoglutarate  (cytosol)
   Genes: k141_10437_6814_5387

2. Ethanol:NAD+ oxidoreductase (rxn00543_c0), EC 1.1.1.1
   NAD + Ethanol <=> H+ + NADH + Acetaldehyde  (cytosol)
   Genes: k141_10437_9161_8016

3. Acetaldehyde:NAD+ oxidoreductase (rxn00506_c0), EC 1.2.1.5
   H2O + NAD + Acetaldehyde => 2 H+ + NADH + Acetate  (cytosol)
   Genes: k141_10437_6814_5387

4. Acetate:CoA ligase (AMP-forming) (rxn00175_c0), EC 6.2.1.1
   ATP + CoA + Acetate => H+ + PPi + AMP + Acetyl-CoA  (cytosol)

5. ATP:acetate adenylyltransferase (rxn00226_c0), EC 6.2.1.1
   ATP + Acetate => PPi + Acetyl adenylate  (cytosol)

6. acetyl adenylate:CoA acetyltransferase (rxn00176_c0), EC 6.2.1.1
   CoA + Acetyl adenylate => H+ + AMP + Acetyl-CoA  (cytosol)

7. 3-aminopropanal:NAD+ oxidoreductase (rxn00653_c0), EC 1.2.1.5
   2 H+ + NADH + beta-Alanine <=> H2O + NAD + 3-Aminopropanal  (cytosol)
   Genes: k141_10437_6814_5387

8. Glycerol:NAD+ oxidoreductase (rxn00763_c0), EC 1.1.1.1
   NAD + Glycerol <=> H+ + NADH + D-Glyceraldehyde  (cytosol)
   Genes: k141_10437_9161_8016

9. D-Glyceraldehyde:NAD+ oxidoreductase (rxn01286_c0), EC 1.2.1.3, 1.1.1.70
   H2O + NAD + D-Glyceraldehyde => 2 H+ + NADH + Glycerate  (cytosol)
   Genes: k141_10437_6814_5387

10. 4-Aminobutyraldehyde:NAD+ oxidoreductase (rxn01459_c0), EC 1.2.1.3, 1.1.1.70
   H2O + NADP + 4-Aminobutanal => 2 H+ + NADPH + GABA  (cytosol)
   Genes: k141_10437_6814_5387

11. Retinol:NAD+ oxidoreductase (rxn01530_c0), EC 1.1.1.1
   NAD + Retinol <=> H+ + NADH + Retinal  (cytosol)
   Genes: k141_10437_9161_8016

12. Propane-1,3-diol:NAD+ 1-oxidoreductase (rxn01710_c0), EC 1.1.1.1
   H+ + NADH + Propanal <=> NAD + Optal  (cytosol)
   Genes: k141_10437_9161_8016

13. 4-aminobutanal:NAD+ 1-oxidoreductase (rxn01851_c0), EC 1.2.1.19, 1.5.1.35
   H2O + NAD + 4-Aminobutanal => 2 H+ + NADH + GABA  (cytosol)
   Genes: k141_10437_6814_5387

14. Phenylethylalcohol:NAD+ oxidoreductase (rxn01902_c0), EC 1.1.1.1
   NAD + 2-phenylethanol <=> H+ + NADH + alpha-Tolualdehyde  (cytosol)
   Genes: k141_10437_9161_8016

15. Indole-3-acetaldehyde:NAD+ oxidoreductase (rxn01937_c0), EC 1.2.1.3, 1.1.1.70
   H2O + NAD + Indoleacetaldehyde <=> 2 H+ + NADH + Indoleacetate  (cytosol)
   Genes: k141_10437_6814_5387

16. 2-Propyn-1-al:NAD+ oxidoreductase (rxn02106_c0), EC 1.2.1.3, 1.1.1.70
   H2O + NAD + 2-Propyn-1-al <=> 2 H+ + NADH + Propynoate  (cytosol)
   Genes: k141_10437_6814_5387

17. D-Glucuronolactone:NAD+ oxidoreductase (rxn02122_c0), EC 1.2.1.3, 1.1.1.70
   2 H2O + NAD + Glucurone => 3 H+ + NADH + D-Glucarate  (cytosol)
   Genes: k141_10437_6814_5387

18. 4-Trimethylammoniobutanal:NAD+ 1-oxidoreductase (rxn02350_c0), EC 1.2.1.3, 1.1.1.70
   H2O + NAD + 4-Trimethylammoniobutanal <=> 2 H+ + NADH + gamma-butyrobetaine  (cytosol)
   Genes: k141_10437_6814_5387

19. 3,4-Dihydroxyphenylacetaldehyde:NAD+ oxidoreductase (rxn02364_c0), EC 1.2.1.29
   H2O + NAD + Protocatechuatealdehyde <=> 2 H+ + NADH + Homoprotocatechuate  (cytosol)
   Genes: k141_10437_6814_5387

20. (S)-Methylmalonate semialdehyde:NAD+ oxidoreductase (rxn02729_c0), EC 1.2.1.3, 1.1.1.70
   H2O + NAD + 3-Oxo-2-methylpropanoate <=> 2 H+ + NADH + Methylmalonate  (cytosol)
   Genes: k141_10437_6814_5387

21. Imidazole acetaldehyde:NAD+ oxidoreductase (rxn02853_c0), EC 1.2.1.3, 1.1.1.70
   H2O + NAD + Imidazole acetaldehyde <=> 2 H+ + NADH + 4-Imidazoleacetate  (cytosol)
   Genes: k141_10437_6814_5387

22. 4-Hydroxyphenylethanol:NAD+ oxidoreductase (rxn02996_c0), EC 1.1.1.1
   NAD + Tyrosol <=> H+ + NADH + 4-Hydroxyphenylacetaldehyde  (cytosol)
   Genes: k141_10437_9161_8016

23. rxn03282 (rxn03282_c0), EC 1.1.1.1
   NAD + 5beta-Cholestane-3alpha,7alpha,26-triol <=> H+ + NADH + 3alpha,7alpha-Dihydroxy-5beta-cholestan-26-al  (cytosol)
   Genes: k141_10437_9161_8016

24. 3alpha,7alpha-Dihydroxy-5beta-cholestan-26-al:NAD+ oxidoreductase (rxn03106_c0), EC 1.2.1.3, 1.1.1.70
   H2O + NAD + 3alpha,7alpha-Dihydroxy-5beta-cholestan-26-al <=> 2 H+ + NADH + 3alpha,7alpha-Dihydroxy-5beta-cholestanate  (cytosol)
   Genes: k141_10437_6814_5387

25. 3,4-Dihydroxyphenylethyleneglycol:NAD+ oxidoreductase (rxn03333_c0), EC 1.1.1.1
   NAD + 3,4-Dihydroxyphenylethyleneglycol <=> H+ + NADH + 3,4-Dihydroxymandelaldehyde  (cytosol)
   Genes: k141_10437_9161_8016

26. 3,4-Dihydroxymandelaldehyde:NAD+ oxidoreductase (rxn03335_c0), EC 1.2.1.5
   H2O + NAD + 3,4-Dihydroxymandelaldehyde <=> 2 H+ + NADH + Dihydroxymandelic acid  (cytosol)
   Genes: k141_10437_6814_5387

27. 3-Methoxy-4-hydroxyphenylglycolaldehyde:NAD+ oxidoreductase (rxn03343_c0), EC 1.2.1.5
   H2O + NAD + 3-Methoxy-4-hydroxyphenylglycolaldehyde <=> 2 H+ + NADH + Vanillylmandelic acid  (cytosol)
   Genes: k141_10437_6814_5387

28. 5-Hydroxyindoleacetaldehyde:NAD+ oxidoreductase (rxn03354_c0), EC 1.2.1.3, 1.1.1.70
   H2O + NAD + 5-Hydroxyindoleacetaldehyde <=> 2 H+ + NADH + 5-Hydroxyindoleacetate  (cytosol)
   Genes: k141_10437_6814_5387

29. N4-Acetylaminobutanal:NAD+ oxidoreductase (rxn03423_c0), EC 1.2.1.3, 1.1.1.70
   H2O + NAD + N4-Acetylaminobutanal <=> 2 H+ + NADH + 4-Acetamidobutanoate  (cytosol)
   Genes: k141_10437_6814_5387

30. Chloroacetaldehyde:NAD+ oxidoreductase (rxn03598_c0), EC 1.2.1.3, 1.1.1.70
   H2O + NAD + 2-Chloroethanal <=> 2 H+ + NADH + Chloroacetic acid  (cytosol)
   Genes: k141_10437_6814_5387

31. 3-Methylbutanol:NAD(P) oxidoreductase (rxn03955_c0), EC 1.1.1.1
   NAD + Isoamyl alcohol <=> H+ + NADH + 3-Methylbutanal  (cytosol)
   Genes: k141_10437_9161_8016

32. Aldehyde:NAD+ oxidoreductase (rxn04234_c0), EC 1.2.1.3, 1.1.1.70
   H2O + NAD + Perillaldehyde <=> 2 H+ + NADH + Perillic acid  (cytosol)
   Genes: k141_10437_6814_5387

33. 1-hydroxymethylnaphthalene:NAD+ oxidoreductase (rxn04726_c0), EC 1.1.1.1
   NAD + 1-Naphthalenemethanol <=> H+ + NADH + 1-Naphthaldehyde  (cytosol)
   Genes: k141_10437_9161_8016

34. (2-naphthyl)methanol:NAD+ oxidoreductase (rxn04736_c0), EC 1.1.1.1
   NAD + (2-Naphthyl)methanol <=> H+ + NADH + 2-Naphthaldehyde  (cytosol)
   Genes: k141_10437_9161_8016

35. Trichloroethanol:NAD+ oxidoreductase (rxn04908_c0), EC 1.1.1.1
   H+ + NADH + Chloral hydrate => H2O + NAD + Trichloroethanol  (cytosol)
   Genes: k141_10437_9161_8016

36. 1-octanal dehydrogenase (NAD+) (rxn09975_c0), EC 1.2.1.3, 1.1.1.70
   H2O + NAD + octanal <=> 2 H+ + NADH + octanoate  (cytosol)
   Genes: k141_10437_6814_5387

37. fatty aldehyde dehydrogenase (rxn19124_c0), EC 1.2.1.3, 1.1.1.70
   H2O + NAD + 1-Octanal <=> 2 H+ + NADH + octanoate  (cytosol)
   Genes: k141_10437_6814_5387

38. alcophosphamide:NAD+ oxidoreductase (rxn11809_c0), EC 1.1.1.1
   H+ + NADH + Aldophosphamide <=> NAD + Alcophosphamide  (cytosol)
   Genes: k141_10437_9161_8016

39. 2-phenyl-1,3-propanediol monocarbamate:NAD+ oxidoreductase (rxn11834_c0), EC 1.1.1.1
   NAD + 2-Phenyl-1,3-propanediol monocarbamate <=> H+ + NADH + 3-Carbamoyl-2-phenylpropionaldehyde  (cytosol)
   Genes: k141_10437_9161_8016

40. 4-hydroxy-5-phenyltetrahydro-1,3-oxazin-2-one:NAD+ oxidoreductase (rxn11838_c0), EC 1.1.1.1
   NAD + 4-Hydroxy-5-phenyltetrahydro-1,3-oxazin-2-one <=> H+ + NADH + 5-Phenyl-1,3-oxazinane-2,4-dione  (cytosol)
   Genes: k141_10437_9161_8016

41. trans-3-Chloro-2-propene-1-ol:NAD+ oxidoreductase (rxn14054_c0), EC 1.1.1.1
   NAD + trans-3-Chloro-2-propene-1-ol <=> H+ + NADH + 3-Chloroallyl aldehyde  (cytosol)
   Genes: k141_10437_9161_8016

42. cis-3-Chloro-2-propene-1-ol:NAD+ oxidoreductase (rxn14089_c0), EC 1.1.1.1
   NAD + cis-3-Chloro-2-propene-1-ol <=> H+ + NADH + cis-3-Chloroallyl aldehyde  (cytosol)
   Genes: k141_10437_9161_8016

43. 3-Butyn-1-al:NAD+ oxidoreductase (rxn33160_c0), EC 1.2.1.3, 1.1.1.70
   H2O + NAD + 3-Butyn-1-al <=> 2 H+ + NADH + 3-Butynoate  (cytosol)
   Genes: k141_10437_6814_5387

Genes: k141_10437_6814_5387, k141_10437_9161_8016